AGORA2 Prevotella micans DSM 21469 JCM 16134: Propanoate metabolism
Organism: Prevotella micans DSM 21469 JCM 16134
3 reactions and 6 genes.
Reactions are grouped by the subsystem they have in other AGORA2 strains.

1. Acetoacetyl Coenzyme A:Acetate Coa-Transferase (AACOAT), EC 6.2.1.16
   Acetoacetate + ATP + Coenzyme A => Acetoacetyl-CoA + AMP + Diphosphate  (cytoplasm)
   Genes: unknown gene and (JCM16134_RS01120 or JCM16134_RS02175 or JCM16134_RS05105 or JCM16134_RS07200)
   Rhea 16120; KEGG R01357; MetaNetX MNXR95136

2. Phosphate acetyltransferase (PTA2), EC 2.3.1.8
   hydrogenphosphate + Propanoyl-CoA => Coenzyme A + Propanoyl phosphate  (cytoplasm)
   Genes: JCM16134_RS00125
   MetaNetX MNXR4501

3. Propionate kinase (PPAKr), EC 2.7.2.1
   ADP + Propanoyl phosphate <=> ATP + Propionate  (cytoplasm)
   Genes: JCM16134_RS00130
   MetaNetX MNXR4375